Carbohydrate Metabolism in an organism or community that the file does not name
Subsystem of SRR9206252.asm1 (Gibbons-Lab/2021_microbiome_course_data), a genome-scale metabolic model of an organism or community that the file does not name. It holds 8 reactions and 5 genes.
The model file names no subsystems; reactions are grouped by the subsystem or pathway that their identifiers have in BiGG, VMH, KEGG or MetaCyc, so a group may be only a fragment of its pathway.

- Acetate + ATP → Acetyl adenylate + Diphosphate in the cytosol. Acetate CoA ligase AMP-forming, encoded by k141_45_11.
- Acetyl adenylate + CoA ⇌ Acetyl-CoA + AMP in the cytosol. Acetyl adenylate CoA ligase AMP-forming, encoded by k141_45_11.
- D-Glucose ⇌ Beta-D-Glucose in the cytosol. Alpha-D-Glucose 1-epimerase, no gene assigned.
- ATP + Beta-D-Glucose → ADP + Beta D glucose 6 phosphate + H+ in the cytosol. ATP D-glucose 6-phosphotransferase, encoded by k141_152_70.
- ATP + D-Gluconate → 6-Phospho-D-gluconate + ADP + H+ in the cytosol. Gluconokinase, encoded by k141_23_65.
- Alpha D-glucose ⇌ D-Glucose in the cytosol. Aldose 1-epimerase (EC 5.1.3.3), encoded by k141_36_76.
- ATP + D-Glucose → ADP + D-Glucose 6-phosphate + H+ in the cytosol. Hexokinase (D-glucose:ATP), encoded by k141_152_70.
- ATP + D-Ribose → ADP + Alpha-D-Ribose 5-phosphate + H+ in the cytosol. Ribokinase reversible, encoded by k141_35_141.

Genes: k141_45_11, k141_152_70, k141_23_65, k141_36_76, k141_35_141